One subsystem of NP_bin_15_pep (JianfengLiu1/Biohydrogen_GEMs_iMeta), a genome-scale metabolic model of an organism or community that the file does not name: 12 reactions and 9 genes.
The model file names no subsystems; reactions are grouped by the subsystem or pathway that their identifiers have in BiGG, VMH, KEGG or MetaCyc, so a group may be only a fragment of its pathway.

- L-Aspartate + ATP <-> 4-Phospho-L-aspartate + ADP in the cytosol. Aspartate kinase (EC 2.7.2.4), encoded by NP_bin_15_GM001909.
- L-Aspartate 4-semialdehyde + NADP+ + Phosphate <-> 4-Phospho-L-aspartate + H+ + NADPH in the cytosol. Aspartate-semialdehyde dehydrogenase (EC 1.2.1.11), encoded by NP_bin_15_GM001848.
- L-Homoserine + NADP+ <-> L-Aspartate 4-semialdehyde + H+ + NADPH in the cytosol. Homoserine dehydrogenase (NADPH) (EC 1.1.1.3), encoded by NP_bin_15_GM001721.
- L-Aspartate 4-semialdehyde + Pyruvate -> 2,3-Dihydrodipicolinate + 2 H2O + H+ in the cytosol. Dihydrodipicolinate synthase, encoded by NP_bin_15_GM000801.
- 2,3-Dihydrodipicolinate + H+ + NADPH -> NADP+ + 2,3,4,5-Tetrahydrodipicolinate in the cytosol. Dihydrodipicolinate reductase (NADPH) (EC 1.3.1.26), encoded by NP_bin_15_GM000800.
- H2O + Succinyl-CoA + 2,3,4,5-Tetrahydrodipicolinate -> CoA + N-Succinyl-2-L-amino-6-oxoheptanedioate in the cytosol. Tetrahydrodipicolinate succinylase (EC 2.3.1.117), no gene assigned.
- 2-Oxoglutarate + N-Succinyl-LL-2,6-diaminoheptanedioate <-> L-Glutamate + N-Succinyl-2-L-amino-6-oxoheptanedioate in the cytosol. Succinyldiaminopimelate transaminase (EC 2.6.1.17), encoded by NP_bin_15_GM000561.
- ATP + L-Homoserine -> ADP + H+ + O-Phospho-L-homoserine in the cytosol. Homoserine kinase (EC 2.7.1.39), no gene assigned.
- H2O + O-Phospho-L-homoserine -> Phosphate + L-Threonine in the cytosol. Threonine synthase (EC 4.2.3.1), encoded by NP_bin_15_GM001240.
- H2O + N-Succinyl-LL-2,6-diaminoheptanedioate -> LL-2,6-Diaminoheptanedioate + Succinate in the cytosol. Succinyl-diaminopimelate desuccinylase (EC 3.5.1.18), encoded by NP_bin_15_GM000910.
- LL-2,6-Diaminoheptanedioate <-> Meso-2,6-Diaminoheptanedioate in the cytosol. Diaminopimelate epimerase (EC 5.1.1.7), no gene assigned.
- Meso-2,6-Diaminoheptanedioate + H+ -> CO2 + L-Lysine in the cytosol. Diaminopimelate decarboxylase (EC 4.1.1.20), encoded by NP_bin_15_GM001732.

Subsystem: Threonine and Lysine Metabolism